# Peptidoglycan biosynthesis - Listeria monocytogenes SLCC2755 (serotype 1/2b)
KEGG pathway lmw00550
Organism: Listeria monocytogenes SLCC2755 (serotype 1/2b) (Prokaryotes > Bacteria > Bacilli > Listeria)
Projected from a reference pathway through KEGG orthologs, so not all of it need apply to this organism.
Class: Metabolism > Glycan biosynthesis and metabolism

[Reactions]
- UDP-N-acetyl-alpha-D-glucosamine => UDP-N-acetyl-3-(1-carboxyvinyl)-D-glucosamine. Phosphoenolpyruvate + UDP-N-acetyl-alpha-D-glucosamine <=> UDP-N-acetyl-3-(1-carboxyvinyl)-D-glucosamine + Orthophosphate (R00660, EC 2.5.1.7). Catalysed by UDP-N-acetylglucosamine 1-carboxyvinyltransferase: murA-1 (LMOSLCC2755_2532), murA-2 (LMOSLCC2755_2558).
- UDP-N-acetyl-3-(1-carboxyvinyl)-D-glucosamine => UDP-N-acetylmuramate. UDP-N-acetylmuramate + NAD+ <=> UDP-N-acetyl-3-(1-carboxyvinyl)-D-glucosamine + NADH + H+ (R03191, EC 1.3.1.98). Catalysed by UDP-N-acetylmuramate dehydrogenase: murB (LMOSLCC2755_1425).
- UDP-N-acetylmuramate => UDP-N-acetylmuramoyl-L-alanine. ATP + UDP-N-acetylmuramate + L-Alanine <=> ADP + Orthophosphate + UDP-N-acetylmuramoyl-L-alanine (R03193, EC 6.3.2.8). Catalysed by UDP-N-acetylmuramate--alanine ligase: murC (LMOSLCC2755_1614).
- UDP-N-acetylmuramoyl-L-alanine => UDP-N-acetylmuramoyl-L-alanyl-D-glutamate. ATP + UDP-N-acetylmuramoyl-L-alanine + D-Glutamate <=> ADP + Orthophosphate + UDP-N-acetylmuramoyl-L-alanyl-D-glutamate (R02783, EC 6.3.2.9). Catalysed by UDP-N-acetylmuramoylalanine--D-glutamate ligase: murD (LMOSLCC2755_2098).
- UDP-N-acetylmuramoyl-L-alanyl-gamma-D-glutamyl-L-lysine + D-Alanyl-D-alanine => UDPMurNAc(oyl-L-Ala-D-gamma-Glu-L-Lys-D-Ala-D-Ala). ATP + UDP-N-acetylmuramoyl-L-alanyl-gamma-D-glutamyl-L-lysine + D-Alanyl-D-alanine <=> ADP + Orthophosphate + UDPMurNAc(oyl-L-Ala-D-gamma-Glu-L-Lys-D-Ala-D-Ala) (R04573, EC 6.3.2.10). Catalysed by UDP-N-acetylmuramoyl-tripeptide--D-alanyl-D-alanine ligase: murF (LMOSLCC2755_0854).
- UDPMurNAc(oyl-L-Ala-D-gamma-Glu-L-Lys-D-Ala-D-Ala) + di-trans,poly-cis-Undecaprenyl phosphate => MurAc(oyl-L-Ala-D-gamma-Glu-L-Lys-D-Ala-D-Ala)-diphospho-undecaprenol. UDPMurNAc(oyl-L-Ala-D-gamma-Glu-L-Lys-D-Ala-D-Ala) + di-trans,poly-cis-Undecaprenyl phosphate <=> UMP + MurAc(oyl-L-Ala-D-gamma-Glu-L-Lys-D-Ala-D-Ala)-diphospho-undecaprenol (R05629, EC 2.7.8.13). Catalysed by phospho-N-acetylmuramoyl-pentapeptide-transferase: mraY (LMOSLCC2755_2099).
- MurAc(oyl-L-Ala-D-gamma-Glu-L-Lys-D-Ala-D-Ala)-diphospho-undecaprenol => Undecaprenyl-diphospho-N-acetylmuramoyl-(N-acetylglucosamine)-L-alanyl-gamma-D-glutamyl-L-lysyl-D-alanyl-D-alanine. MurAc(oyl-L-Ala-D-gamma-Glu-L-Lys-D-Ala-D-Ala)-diphospho-undecaprenol + UDP-N-acetyl-alpha-D-glucosamine <=> Undecaprenyl-diphospho-N-acetylmuramoyl-(N-acetylglucosamine)-L-alanyl-gamma-D-glutamyl-L-lysyl-D-alanyl-D-alanine + UDP (R05662, EC 2.4.1.227). Catalysed by UDP-N-acetylglucosamine--N-acetylmuramyl-(pentapeptide) pyrophosphoryl-undecaprenol N-acetylglucosamine transferase: murG (LMOSLCC2755_2097).
- UDP-N-acetylmuramoyl-L-alanyl-D-glutamate => UDP-N-acetylmuramoyl-L-alanyl-gamma-D-glutamyl-meso-2,6-diaminopimelate. ATP + UDP-N-acetylmuramoyl-L-alanyl-D-glutamate + meso-2,6-Diaminoheptanedioate <=> ADP + Orthophosphate + UDP-N-acetylmuramoyl-L-alanyl-gamma-D-glutamyl-meso-2,6-diaminopimelate (R02788, EC 6.3.2.13). Catalysed by UDP-N-acetylmuramoyl-L-alanyl-D-glutamate--2,6-diaminopimelate ligase: murE (LMOSLCC2755_2100).
- UDP-N-acetylmuramoyl-L-alanyl-gamma-D-glutamyl-meso-2,6-diaminopimelate + D-Alanyl-D-alanine => UDP-N-acetylmuramoyl-L-alanyl-D-glutamyl-6-carboxy-L-lysyl-D-alanyl-D-alanine. ATP + UDP-N-acetylmuramoyl-L-alanyl-gamma-D-glutamyl-meso-2,6-diaminopimelate + D-Alanyl-D-alanine <=> ADP + Orthophosphate + UDP-N-acetylmuramoyl-L-alanyl-D-glutamyl-6-carboxy-L-lysyl-D-alanyl-D-alanine (R04617, EC 6.3.2.10). Catalysed by UDP-N-acetylmuramoyl-tripeptide--D-alanyl-D-alanine ligase: murF.
- UDP-N-acetylmuramoyl-L-alanyl-D-glutamyl-6-carboxy-L-lysyl-D-alanyl-D-alanine + di-trans,poly-cis-Undecaprenyl phosphate => Undecaprenyl-diphospho-N-acetylmuramoyl-L-alanyl-D-glutamyl-meso-2,6-diaminopimeloyl-D-alanyl-D-alanine. UDP-N-acetylmuramoyl-L-alanyl-D-glutamyl-6-carboxy-L-lysyl-D-alanyl-D-alanine + di-trans,poly-cis-Undecaprenyl phosphate <=> UMP + Undecaprenyl-diphospho-N-acetylmuramoyl-L-alanyl-D-glutamyl-meso-2,6-diaminopimeloyl-D-alanyl-D-alanine (R05630, EC 2.7.8.13). Catalysed by phospho-N-acetylmuramoyl-pentapeptide-transferase: mraY.
- Undecaprenyl-diphospho-N-acetylmuramoyl-L-alanyl-D-glutamyl-meso-2,6-diaminopimeloyl-D-alanyl-D-alanine => Undecaprenyl-diphospho-N-acetylmuramoyl-(N-acetylglucosamine)-L-alanyl-D-glutamyl-meso-2,6-diaminopimeloyl-D-alanyl-D-alanine. Undecaprenyl-diphospho-N-acetylmuramoyl-L-alanyl-D-glutamyl-meso-2,6-diaminopimeloyl-D-alanyl-D-alanine + UDP-N-acetyl-alpha-D-glucosamine <=> Undecaprenyl-diphospho-N-acetylmuramoyl-(N-acetylglucosamine)-L-alanyl-D-glutamyl-meso-2,6-diaminopimeloyl-D-alanyl-D-alanine + UDP (R05032, EC 2.4.1.227). Catalysed by UDP-N-acetylglucosamine--N-acetylmuramyl-(pentapeptide) pyrophosphoryl-undecaprenol N-acetylglucosamine transferase: murG.
- UDP-N-acetyl-3-(1-carboxyvinyl)-D-glucosamine => UDP-N-acetylmuramate. UDP-N-acetylmuramate + NADP+ <=> UDP-N-acetyl-3-(1-carboxyvinyl)-D-glucosamine + NADPH + H+ (R03192, EC 1.3.1.98). Catalysed by UDP-N-acetylmuramate dehydrogenase: murB.
- D-Alanine <=> D-Alanyl-D-alanine. ATP + 2 D-Alanine <=> ADP + Orthophosphate + D-Alanyl-D-alanine (R01150, EC 6.3.2.4). Catalysed by D-alanine-D-alanine ligase: ddlA (LMOSLCC2755_0853).
- di-trans,poly-cis-Undecaprenol => di-trans,poly-cis-Undecaprenyl phosphate. ATP + di-trans,poly-cis-Undecaprenol <=> ADP + di-trans,poly-cis-Undecaprenyl phosphate (R05626, EC 2.7.1.66). Catalysed by undecaprenol kinase: dgkA (LMOSLCC2755_1469).
- trans,trans-Farnesyl diphosphate => di-trans,poly-cis-Undecaprenyl diphosphate. trans,trans-Farnesyl diphosphate + 8 Isopentenyl diphosphate <=> di-trans,poly-cis-Undecaprenyl diphosphate + 8 Diphosphate (R06447, EC 2.5.1.31). Catalysed by undecaprenyl diphosphate synthase: uppS (LMOSLCC2755_1317).
- di-trans,poly-cis-Undecaprenyl diphosphate => di-trans,poly-cis-Undecaprenyl phosphate. di-trans,poly-cis-Undecaprenyl diphosphate + H2O <=> di-trans,poly-cis-Undecaprenyl phosphate + Orthophosphate (R05627, EC 3.6.1.27). Catalysed by undecaprenyl-diphosphatase: LMOSLCC2755_2070, LMOSLCC2755_1633.

[Other genes on the map]
- pbpA-2 (LMOSLCC2755_1952): penicillin-binding protein [K05366; EC 2.4.99.28, 3.4.16.4]
- LMOSLCC2755_2297: penicillin-binding protein [K12555; EC 2.4.99.28, 3.4.16.4]
- pbpB (LMOSLCC2755_2101): penicillin-binding protein 2B [K08724]
- pbpA-1 (LMOSLCC2755_1443): penicillin-binding protein 2A [K21465]
- dacA (LMOSLCC2755_2777): D-alanyl-D-alanine carboxypeptidase [K07258; EC 3.4.16.4]
- LMOSLCC2755_1916: D-alanyl-D-alanine carboxypeptidase [K07260; EC 3.4.17.14]
